One subsystem of GCA_900637515.1 (dienerlab/2026_strain_course), a genome-scale metabolic model of an organism or community that the file does not name: 3 reactions and 1 gene.

1. L-Leucine:2-oxoglutarate aminotransferase, EC 2.6.1.42
   2-Oxoglutarate + L-Leucine ⇌ L-Glutamate + 4MOP  (cytosol)
   Genes: LR134375_1_1157

2. L-Valine:2-oxoglutarate aminotransferase, EC 2.6.1.42
   2-Oxoglutarate + L-Valine ⇌ L-Glutamate + 3-Methyl-2-oxobutanoate  (cytosol)
   Genes: LR134375_1_1157

3. L-Isoleucine:2-oxoglutarate aminotransferase, EC 2.6.1.42
   2-Oxoglutarate + L-Isoleucine ⇌ L-Glutamate + 3MOP  (cytosol)
   Genes: LR134375_1_1157

Subsystem: L-leucine degradation IV (Stickland reaction)